One subsystem of Bacteroides ovatus SD CC 2a (cgj-tang/MAMBO_MCMC_run), a genome-scale metabolic model of Bacteroides xylanisolvens SD CC 2a: 3 reactions and 4 genes.
The model file names no subsystems; reactions are grouped by the subsystem or pathway that their identifiers have in BiGG, VMH, KEGG or MetaCyc, so a group may be only a fragment of its pathway.

- 2-Dehydropantoate + H+ + NADPH <=> NADP+ + (R)-Pantoate in the cytosol. 2 dehydropantoate 2 reductase (EC 1.1.1.169), encoded by 0000000.0.peg.4763 and 0000000.0.peg.803.
- ATP + H+ + Pantetheine 4'-phosphate => Dephospho-CoA + Diphosphate in the cytosol. Phosphopantetheine adenylyltransferase (EC 2.7.7.3), encoded by 0000000.0.peg.4566.
- D-4'-Phosphopantothenate + CTP + L-cysteine => N-((R)-4-Phosphopantothenoyl)-L-cysteine + CMP + H+ + Diphosphate in the cytosol. (R)-4-Phosphopantothenate:L-cysteine ligase EC:6.3.2.5, encoded by 0000000.0.peg.4373.

Genes: 0000000.0.peg.4763, 0000000.0.peg.803, 0000000.0.peg.4566, 0000000.0.peg.4373

Subsystem: COA SYNTHESIS